One subsystem of 2676753.3 (emmamglass/Gardnerella_Pangenome), a genome-scale metabolic model of Bifidobacteriaceae bacterium NR043: 15 reactions and 12 genes.
The model file names no subsystems; reactions are grouped by the subsystem or pathway that their identifiers have in BiGG, VMH, KEGG or MetaCyc, so a group may be only a fragment of its pathway.
Identifiers like gva:HMPREF0424_1220 are KEGG genes, often of other species, which seem to stand in for this genome's matching genes.

reaction | equation | compartment | EC | gene rule | PMID
L-erythro-4-Hydroxyglutamate:2-oxoglutarate aminotransferase | (2S,4R)-2-amino-4-hydroxypentanedioate + 2-Oxoglutarate ⇌ (2R)-2-hydroxy-4-oxopentanedioate + L-Glutamate | cytosol | 2.6.1.1, 2.6.1.23 | gva:HMPREF0424_1220 | -
ATP-L-glutamate 5-phosphotransferase | ATP + L-Glutamate ⇌ L-Glutamyl 5-phosphate + ADP | cytosol | 2.7.2.11 | gva:HMPREF0424_1221 | -
Glutamate-5-Semialdehyde Dehydrogenase, Glyoxysome | NADPH + H+ + L-Glutamyl 5-phosphate → L-Glutamate5-semialdehyde + NADP + Phosphate | cytosol | 1.2.1.41 | gva:HMPREF0424_1018 | -
Amino-Acid N-Acetyltransferase | Acetyl-CoA + L-Glutamate → N-Acetyl-L-glutamate + CoA + H+ | cytosol | 2.3.1.1 | lacy:A4V08_33620 | -
4-Guanidinobutanamide amidohydrolase | 4-Guanidinobutanamide + H2O → 4-Guanidinobutanoate + NH3 | cytosol | 3.5.1.4 | vei:Veis_0353 or lagg:B0E33_10030 | -
HPROa | trans-4-Hydroxy-L-proline + NAD ⇌ 3-Hydroxy-L-1-pyrroline-5-carboxylate + NADH + 2 H+ | cytosol | 1.5.1.2 | gva:HMPREF0424_0647 | -
L-hydroxyproline dehydrogenase (NADP) | NADP + trans-4-Hydroxy-L-proline ⇌ NADPH + 2 H+ + 3-Hydroxy-L-1-pyrroline-5-carboxylate | cytosol | 1.5.1.2 | gva:HMPREF0424_0647 | -
Acetyl-Coa:Putrescine N-Acetyltransferase | Putrescine + Acetyl-CoA → N-Acetylputrescine + CoA + H+ | cytosol | 2.3.1.57 | vow:A9237_23535 | -
rxn05124 | gamma-L-Glutamylputrescine + H2O + O2 → gamma-glutamyl-gamma-butyraldehyde + H2O2 + NH3 | cytosol | 1.4.3.-, 1.4.3.M3 | bac:BamMC406_5161 | -
L-Arginine amidinohydrolase | L-Arginine + H2O ⇌ Ornithine + Urea | cytosol | 3.5.3.1 | - | -
L-Ornithine Ammonia-Lyase (Cyclizing; L-Proline-Forming) | Ornithine → L-Proline + NH3 | cytosol | 4.3.1.12 | car:cauri_1343 | -
1-pyrroline-5-carboxylate reductase | NADP + L-Proline ⇌ 1-Pyrroline-5-carboxylate + NADPH + 2 H+ | cytosol | 1.5.1.2 | gva:HMPREF0424_0647 | -
1-pyrroline-5-carboxylate reductase | NAD + L-Proline ⇌ NADH + 2 H+ + 1-Pyrroline-5-carboxylate | cytosol | 1.5.1.2 | gva:HMPREF0424_0647 | -
rxn05776 | L-Proline → H2O | cytosol | 3.4.11.5 | rsa:RSal33209_1811 | -
Proline Racemase | L-Proline → D-Proline | cytosol | 5.1.1.4 | hdi:HDIA_0807 | -

Genes: gva:HMPREF0424_1220, car:cauri_1343, gva:HMPREF0424_1221, vei:Veis_0353, lagg:B0E33_10030, gva:HMPREF0424_0647, vow:A9237_23535, rsa:RSal33209_1811, lacy:A4V08_33620, hdi:HDIA_0807, bac:BamMC406_5161, gva:HMPREF0424_1018

Subsystem: Arginine and proline metabolism